Glycolysis/gluconeogenesis in Staphylococcus aureus subsp aureus ED98
Subsystem of AGORA2 Staphylococcus aureus subsp aureus ED98, a genome-scale metabolic model of Staphylococcus aureus subsp aureus ED98, version 2.01. It holds 33 reactions and 32 genes.

reaction | equation | compartment | EC | gene rule | PMID
6PHBG: 6-phospho-beta-glucosidase | H2O + Salicin 6-phosphate → 2-(Hydroxymethyl)phenol + D-Glucose 6-phosphate | cytosol | 3.2.1.86 | SAAV_RS01210 | -
G6PI: alpha-D-Glucose 6-phosphate ketol-isomerase | D-Glucose 6-phosphate ⇌ beta-D-glucose 6-phosphate | cytosol | 5.3.1.9 | SAAV_RS04785 | -
G6PI3: beta-D-Glucose 6-phosphate ketol-isomerase | beta-D-glucose 6-phosphate ⇌ D-Fructose 6-phosphate | cytosol | 5.3.1.9 | SAAV_RS04785 | -
PFK: Phosphofructokinase | ATP + D-Fructose 6-phosphate → ADP + D-Fructose 1,6-bisphosphate + H+ | cytosol | 2.7.1.11 | 681288.4.1691_22.peg | -
FBA: Fructose-Bisphosphate Aldolase | D-Fructose 1,6-bisphosphate ⇌ Dihydroxyacetone phosphate + Glyceraldehyde 3-phosphate | cytosol | 4.1.2.13 | 681288.4.2144_5.peg or 681288.4.2638_4.peg | -
TPI: Triose-Phosphate Isomerase | Dihydroxyacetone phosphate ⇌ Glyceraldehyde 3-phosphate | cytosol | 5.3.1.1 | 681288.4.740_45.peg | -
GAPD: Glyceraldehyde-3-Phosphate Dehydrogenase | Glyceraldehyde 3-phosphate + NAD+ + phosphate ⇌ 3-Phospho-D-glyceroyl phosphate + H+ + NADH | cytosol | 1.2.1.12, 1.2.1.59 | 681288.4.738_11.peg | -
ACYP: Acylphosphatase | 3-Phospho-D-glyceroyl phosphate + H2O → 3-Phospho-D-glycerate + H+ + phosphate | cytosol | 3.6.1.7 | SAAV_RS07145 | -
PGK: Phosphoglycerate Kinase | 3-Phospho-D-glycerate + ATP ⇌ 3-Phospho-D-glyceroyl phosphate + ADP | cytosol | 2.7.2.3 | 681288.4.739_30.peg | -
GAPD_NADP: D-Glyceraldehyde-3-phosphate:NADP+ oxidoreductase(phosphorylating) | Glyceraldehyde 3-phosphate + NADP+ + phosphate ⇌ 3-Phospho-D-glyceroyl phosphate + H+ + NADPH | cytosol | 1.2.1.13, 1.2.1.59 | 681288.4.1680_15.peg | -
PGM: Phosphoglycerate Mutase | D-Glycerate 2-phosphate ⇌ 3-Phospho-D-glycerate | cytosol | 5.4.2.1, 5.4.2.11, 5.4.2.12 | 681288.4.2444_33.peg or 681288.4.741_34.peg | -
FBP: Fructose-Bisphosphatase | D-Fructose 1,6-bisphosphate + H2O → D-Fructose 6-phosphate + phosphate | cytosol | 3.1.3.11 | 681288.4.2545_9.peg | -
PGI: Glucose-6-Phosphate Isomerase | D-Glucose 6-phosphate ⇌ D-Fructose 6-phosphate | cytosol | 5.3.1.9 | 681288.4.927_27.peg | -
PGMT: Phosphoglucomutase | D-Glucose 1-phosphate ⇌ D-Glucose 6-phosphate | cytosol | 5.4.2.2, 5.4.2.5, 5.4.2.8 | - | -
6PHBG2: Salicin 6 phosphate glucohydrolase | H2O + Salicin 6-phosphate → 2-(Hydroxymethyl)phenol + beta-D-glucose 6-phosphate | cytosol | 3.2.1.86 | SAAV_RS01210 | -
AB6PGH: Arbutin 6-phosphate glucohydrolase | Arbutin 6-phosphate + H2O → D-Glucose 6-phosphate + Hydroquinone | cytosol | 3.2.1.86 | SAAV_RS01210 | -
AB6PGH2: Arbutin 6-phosphate glucohydrolase | Arbutin 6-phosphate + H2O → beta-D-glucose 6-phosphate + Hydroquinone | cytosol | 3.2.1.86 | SAAV_RS01210 | -
ALCD2x: alcohol dehydrogenase (ethanol) | Ethanol + NAD+ ⇌ Acetaldehyde + H+ + NADH | cytosol | 1.1.1.1, 1.1.1.71 | SAAV_RS00595 or SAAV_RS02945 | -
ALDD2x: Aldehyde Dehydrogenase (Acetaldehyde, NAD) | Acetaldehyde + H2O + NAD+ → Acetate + 2 H+ + NADH | cytosol | 1.2.1.3, 1.2.1.5 | SAAV_RS11220 or SAAV_RS10245 | -
ACS: Acetyl Coenzyme A Synthetase | Acetate + ATP + CoA → Acetyl-CoA + AMP + Diphosphate | cytosol | 6.2.1.1 | SAAV_RS08965 | -
PDHbr: pyruvate dehydrogenase (dihydrolipoamide) reversible | S-Acetyldihydrolipoamide + CoA ⇌ Acetyl-CoA + dihydrolipoamide | cytosol | 2.3.1.12 | SAAV_RS05470 | -
PDHc: pyruvate dehydrogenase (dihydrolipoamide dehydrogenase) | dihydrolipoamide + NAD+ → H+ + lipoamide + NADH | cytosol | 1.8.1.4 | SAAV_RS07770 or SAAV_RS05475 | -
THMPPC: Thiamin diphosphate carboxylase | Acetaldehyde + Thiamine diphosphate ⇌ Hydroxy ethyl Thiamin diphosphate | cytosol | - | SAAV_RS00795 | -
ALDD8x: aldehyde dehydrogenase D glyceraldehyde NAD | D-Glyceraldehyde + H2O + NAD+ → D-glycerate + 2 H+ + NADH | cytosol | - | SAAV_RS11220 or SAAV_RS10245 | -
BGLA1: 6-phospho-beta-glucosidase | 6-Phospho-beta-D-glucosyl-(1,4)-D-glucose + H2O → D-Glucose 6-phosphate + D-glucose | cytosol | 3.2.1.86 | SAAV_RS01210 | -
GALM1r: aldose 1-epimerase (glucose), reversible | beta D-glucose ⇌ D-glucose | cytosol | 5.1.3.3 | SAAV_RS12360 | -
HEX1: Hexokinase (D-Glucose:ATP) | ATP + D-glucose → ADP + D-Glucose 6-phosphate + H+ | cytosol | 2.7.1.1, 2.7.1.2 | SAAV_RS07915 | -
ENO: Enolase | D-Glycerate 2-phosphate ⇌ H2O + Phosphoenolpyruvate | cytosol | 4.2.1.11 | 681288.4.742_3.peg | -
PYK: Pyruvate Kinase | ADP + H+ + Phosphoenolpyruvate → ATP + Pyruvate | cytosol | 2.7.1.40 | 681288.4.1690_36.peg | -
LDH_L: L-Lactate Dehydrogenase | L-lactate + NAD+ ⇌ H+ + NADH + Pyruvate | cytosol | 1.1.1.27 | SAAV_RS13790 or SAAV_RS01075 | -
FRUK: fructose-1-phosphate kinase | ATP + D-Fructose 1-phosphate → ADP + D-Fructose 1,6-bisphosphate + H+ | cytosol | 2.7.1.56 | SAAV_RS03420 and SAAV_RS11610 | -
HEXb: ATPD-glucose 6-phosphotransferase | ATP + beta D-glucose → ADP + beta-D-glucose 6-phosphate + H+ | cytosol | 2.7.1.1 | SAAV_RS07915 | -
PFK_2: Phosphofructokinase | ATP + D-Tagatose 6-phosphate → ADP + H+ + D-Tagatose 1,6-biphosphate | cytosol | 2.7.1.11 | (SAAV_RS11610 and SAAV_RS03420) or SAAV_RS08670 | -